Pseudomonas fluorescens PfO-1 SEED model (ModelSEED/ProjectNotebooks): D-gluconate and ketogluconates metabolism
Organism: Pseudomonas fluorescens
3 reactions and 6 genes.

- FAD + GLCN ⇌ 2-Dehydro-D-gluconate + FADH2 in the cytosol. D-Gluconate:(acceptor) 2-oxidoreductase (EC 1.1.99.3), encoded by peg.71 and peg.72 and peg.73.
- NADP + GLCN ⇌ NADPH + H+ + 2-Dehydro-D-gluconate in the cytosol. D-gluconate:NADP+ oxidoreductase (EC 1.1.1.215), encoded by peg.3722 or peg.993.
- ATP + GLCN ⇌ ADP + 6-Phospho-D-gluconate in the cytosol. ATP:D-Gluconate 6-phosphotransferase (EC 2.7.1.12), encoded by peg.5032.